AGORA2 Erysipelotrichaceae nov ERR1204057: Cholesterol metabolism
Organism: Erysipelotrichaceae nov ERR1204057
4 reactions and 3 genes.

1. Dimethylallyltranstransferase, EC 2.5.1.1
   Dimethylallyl diphosphate + Isopentenyl diphosphate -> Geranyl diphosphate + Diphosphate  (cytosol)
   Genes: unknown genes and ERR1204057.contigs.RAST.CDS.1995

2. Geranyltranstransferase, EC 2.5.1.10
   Geranyl diphosphate + Isopentenyl diphosphate -> Farnesyl diphosphate + Diphosphate  (cytosol)
   Genes: ERR1204057.contigs.RAST.CDS.1995 and unknown genes

3. Farnesyltranstransferase, EC 2.5.1.29
   Farnesyl diphosphate + Isopentenyl diphosphate -> 2-trans,6-trans,10-trans-geranylgeranyl diphosphate(3-) + Diphosphate  (cytosol)
   Genes: ERR1204057.contigs.RAST.CDS.2067

4. Farnesyltranstransferase (Trans, Trans, Cis-Geranylgeranyl Diphosphate-Generating), EC 2.5.1.-
   Farnesyl diphosphate + Isopentenyl diphosphate -> Diphosphate + trans,trans,cis-Geranylgeranyl diphosphate  (cytosol)
   Genes: ERR1204057.contigs.RAST.CDS.1958

Genes: ERR1204057.contigs.RAST.CDS.1995, ERR1204057.contigs.RAST.CDS.2067, ERR1204057.contigs.RAST.CDS.1958